Carotenoid biosynthesis in an organism or community that the file does not name
Subsystem of 12918_2017_441_MOESM3_ESM (jcapels/boimmg), a genome-scale metabolic model of an organism or community that the file does not name. It holds 21 reactions and 11 genes.

1. alpha-carotene hydroxylase (zeinoxanthin forming), EC 1.14.99
   alpha-Carotene + H+ + Nicotinamide adenine dinucleotide phosphate - reduced + O2 => H2O + Nicotinamide adenine dinucleotide phosphate + Zeinoxanthin  (U)
   Genes: NSV4U004784.m.22036

2. zeinoxanthin hydroxylase, EC 1.14.99.45
   H+ + Nicotinamide adenine dinucleotide phosphate - reduced + O2 + Zeinoxanthin => H2O + Lutein + Nicotinamide adenine dinucleotide phosphate  (U)
   Genes: NSV4U000018.m.13798 or NSV4U000012.m.13791 or NSV4U000019.m.13807 or NSV4U000719.m.15302 or NSV4U002041.m.17742

3. lutein hydroxylase
   H+ + Lutein + Nicotinamide adenine dinucleotide phosphate - reduced + O2 <=> H2O + Loroxanthin + Nicotinamide adenine dinucleotide phosphate  (U)

4. alpha-carotene hydroxylase (alpha-cryptoxanthin forming), EC 1.14.99
   alpha-Carotene + H+ + Nicotinamide adenine dinucleotide phosphate - reduced + O2 => alpha-Cryptoxanthin + H2O + Nicotinamide adenine dinucleotide phosphate  (U)
   Genes: NSV4U000018.m.13798 or NSV4U000012.m.13791 or NSV4U000019.m.13807 or NSV4U000719.m.15302 or NSV4U002041.m.17742

5. cryptoxanthin hydroxylase, EC 1.14.99.45
   alpha-Cryptoxanthin + H+ + Nicotinamide adenine dinucleotide phosphate - reduced + O2 => H2O + Lutein + Nicotinamide adenine dinucleotide phosphate  (U)

6. lycopene cyclase (beta-carotene producing), EC 5.5.1.19
   gamma-Carotene <=> beta-Carotene  (U)
   Genes: evm.model.NODE_4354_length_201559_cov_25.978880.31

7. beta-carotene hydroxylase
   beta-Carotene + H+ + Nicotinamide adenine dinucleotide phosphate - reduced + O2 <=> beta-Cryptoxanthin + H2O + Nicotinamide adenine dinucleotide phosphate  (U)
   Genes: NSV4U004784.m.22036

8. beta-Cryptoxanthin hydroxylase
   beta-Cryptoxanthin + H+ + Nicotinamide adenine dinucleotide phosphate - reduced + O2 <=> H2O + Nicotinamide adenine dinucleotide phosphate + Zeaxanthin  (U)
   Genes: NSV4U004784.m.22036

9. antheraxanthin:ascorbate oxidoreductase, EC 1.23.5.1
   Antheraxanthin + Ascorbate <=> Dehydroascorbate + H2O + Zeaxanthin  (U)
   Genes: evm.model.NODE_14507_length_122425_cov_25.969965.36

10. violaxanthin:ascorbate oxidoreductase, EC 1.23.5.1
   Ascorbate + Violaxanthin <=> Antheraxanthin + Dehydroascorbate + H2O  (U)
   Genes: evm.model.NODE_14507_length_122425_cov_25.969965.36

11. antheraxanthin,NADH:oxygen oxidoreductase, EC 1.14.13.90
   Antheraxanthin + H+ + Nicotinamide adenine dinucleotide phosphate - reduced + O2 => H2O + Nicotinamide adenine dinucleotide phosphate + Violaxanthin  (U)
   Genes: evm.model.NODE_6142_length_8465_cov_30.645008.2

12. neoxanthin synthase, EC 5.3.99.9
   Violaxanthin <=> Neoxanthin  (U)

13. zeaxanthin,NADH:oxygen oxidoreductase, EC 1.14.13.90
   H+ + Nicotinamide adenine dinucleotide phosphate - reduced + O2 + Zeaxanthin => Antheraxanthin + H2O + Nicotinamide adenine dinucleotide phosphate  (U)
   Genes: evm.model.NODE_6142_length_8465_cov_30.645008.2

14. phytoene synthase
   2 Geranylgeranyl diphosphate => 2 H+ + Phytoene + 2 Diphosphate  (H)
   Genes: evm.model.NODE_12931_length_99673_cov_24.628796.14

15. phytoene desaturase (1)
   Phytoene + oxidized plastoquinone <=> Phytofluene + reduced plastoquinone  (H)
   Genes: evm.model.NODE_8648_length_20850_cov_52.058754.9

16. phytoene desaturase (2)
   Phytofluene + oxidized plastoquinone <=> reduced plastoquinone + zeta-Carotene  (H)
   Genes: evm.model.NODE_8648_length_20850_cov_52.058754.9

17. Neurosporene oxidoreductase
   Neurosporene + O2 + reduced plastoquinone <=> 2 H2O + Lycopene + oxidized plastoquinone  (H)
   Genes: evm.model.NODE_8648_length_20850_cov_52.058754.9

18. lycopene cyclase (delta-carotene producing), EC 5.5.1.18
   Lycopene <=> delta-Carotene  (H)

19. lycopene cyclase (alpha-carotene producing), EC 5.5.1.19
   delta-Carotene <=> alpha-Carotene  (H)
   Genes: evm.model.NODE_4354_length_201559_cov_25.978880.31

20. lycopene cyclase (gamma-carotene producing), EC 5.5.1.19
   Lycopene <=> gamma-Carotene  (H)
   Genes: evm.model.NODE_4354_length_201559_cov_25.978880.31

21. zeta-carotene desaturase
   O2 + reduced plastoquinone + zeta-Carotene <=> 2 H2O + Neurosporene + oxidized plastoquinone  (H)
   Genes: evm.model.NODE_8648_length_20850_cov_52.058754.9